Lipopolysaccharide biosynthesis in Psychrobacter sp.
Subsystem of Psychrobacter_sp__A36_bc80__testmultiplegenomes_RAST_fbamodel_SEED_model (TheMEMOLab/SalmonMicrobialGenomeAtlas_SMGA), a genome-scale metabolic model of Psychrobacter sp.. It holds 18 reactions and 16 genes.
The model file names no subsystems; reactions are grouped by the subsystem or pathway that their identifiers have in BiGG, VMH, KEGG or MetaCyc, so a group may be only a fragment of its pathway.

- H2O + Phosphoenolpyruvate + D-Arabinose5-phosphate -> Phosphate + 3-Deoxy-D-manno-octulosonate8-phosphate in the cytosol_0. phosphoenolpyruvate D arabinose 5 phosphate C 1 carboxyvinyltransferase phosphate hydrolysing 2 carboxy 2 oxoethyl forming (EC 2.5.1.55, 4.1.2.16), encoded by Psychrobacter_sp._A36_bc80__testmultiplegenomes.RAST.CDS.1721 or Psychrobacter_sp._A36_bc80__testmultiplegenomes.RAST.CDS.1720.
- H2O + 3-Deoxy-D-manno-octulosonate8-phosphate -> Phosphate + KDO in the cytosol_0. 3-Deoxy-D-manno-octulosonate-8-phosphate 8-phosphohydrolase (EC 3.1.3.45), encoded by Psychrobacter_sp._A36_bc80__testmultiplegenomes.RAST.CDS.2823.
- CTP + KDO -> PPi + H+ + CMP-KDO in the cytosol_0. CTP:3-deoxy-D-manno-octulosonate cytidylyltransferase (EC 2.7.7.38), encoded by Psychrobacter_sp._A36_bc80__testmultiplegenomes.RAST.CDS.3148.
- CMP-KDO + KDO-lipid IV(A) <-> CMP + H+ + kdo2-lipid iva in the cytosol_0. CMP 3 deoxy D manno oct 2 ulosonate KDO lipid IVA 3 deoxy D manno oct 2 ulosonate transferase (EC 2.4.99.13), encoded by Psychrobacter_sp._A36_bc80__testmultiplegenomes.RAST.CDS.1844.
- kdo2-lipid iva + Dodecanoyl-ACP -> Lauroyl-KDO2-lipid IV(A) + ACP in the cytosol_0. Endotoxin Synthesis (lauroyl transferase) (EC 2.3.1.-, 2.3.1.241), encoded by Psychrobacter_sp._A36_bc80__testmultiplegenomes.RAST.CDS.2382 or Psychrobacter_sp._A36_bc80__testmultiplegenomes.RAST.CDS.3360 or Psychrobacter_sp._A36_bc80__testmultiplegenomes.RAST.CDS.3359.
- Myristoyl-ACP + Lauroyl-KDO2-lipid IV(A) -> ACP + kdo2-lipid a in the cytosol_0. Endotoxin Synthesis (myristoyl transferase) (EC 2.3.1.-), encoded by unknown gene.
- CMP-KDO + Lipid IV(A) <-> CMP + H+ + KDO-lipid IV(A) in the cytosol_0. CMP 3 deoxy D manno oct 2 ulosonate lipid IVA 3 deoxy D manno oct 2 ulosonate transferase (EC 2.4.99.12), encoded by Psychrobacter_sp._A36_bc80__testmultiplegenomes.RAST.CDS.1844.
- UDP-N-acetylglucosamine + H+ + HMA -> UDP-3-O-(beta-hydroxymyristoyl)-N-acetylglucosamine + ACP in the cytosol_0. 3 Hydroxytetradecanoly acyl carrier protein UDP N acetyl glucosamine 3 O 3 hydroxytetradecanoyltransferase (EC 2.3.1.129), encoded by Psychrobacter_sp._A36_bc80__testmultiplegenomes.RAST.CDS.1928 or Psychrobacter_sp._A36_bc80__testmultiplegenomes.RAST.CDS.3751.
- H2O + UDP-3-O-(beta-hydroxymyristoyl)-N-acetylglucosamine <-> Acetate + UDP-3-O-(beta-hydroxymyristoyl)-D-glucosamine in the cytosol_0. UDP 3 O 3R 3 hydroxymyristoyl N acetylglucosamine amidohydrolase (EC 3.5.1.108), encoded by Psychrobacter_sp._A36_bc80__testmultiplegenomes.RAST.CDS.1498 or Psychrobacter_sp._A36_bc80__testmultiplegenomes.RAST.CDS.1499.
- UDP-3-O-(beta-hydroxymyristoyl)-D-glucosamine + HMA -> UDP-2,3-bis(3-hydroxytetradecanoyl)glucosamine + ACP in the cytosol_0. 3R 3 hydroxymyristoyl acyl carrier protein UDP 3 O 3R 3 hydroxymyristoyl alpha D glucosamine N acetyltransferase (EC 2.3.1.191), encoded by Psychrobacter_sp._A36_bc80__testmultiplegenomes.RAST.CDS.1926.
- UDP-2,3-bis(3-hydroxytetradecanoyl)glucosamine + Lipid X <-> UDP + Lipid A disaccharide in the cytosol_0. UDP 2 3 bis3 hydroxytetradecanoylglucosamine 2 3 bis 3 hydroxytetradecanoyl alpha D glucosaminyl 1 phosphate 2 3 bis3 hydroxytetradecanoyl glucosaminyltransferase (EC 2.4.1.182), encoded by Psychrobacter_sp._A36_bc80__testmultiplegenomes.RAST.CDS.2842.
- ATP + Lipid A disaccharide -> ADP + H+ + Lipid IV(A) in the cytosol_0. ATP 2 3 2 3 tetrakis3 hydroxytetradecanoyl D glucosaminyl beta D 1 6 glucosaminyl alpha phosphate 4 O phosphotransferase (EC 2.7.1.130), encoded by Psychrobacter_sp._A36_bc80__testmultiplegenomes.RAST.CDS.3149.
- H2O + UDP-2,3-bis(3-hydroxytetradecanoyl)glucosamine -> 2 H+ + UMP + Lipid X in the cytosol_0. UDP 2 3 bis3R 3 hydroxymyristoyl alpha D glucosamine 2 3 bis3R 3 hydroxymyristoyl beta D glucosaminyl 1 phosphate phosphohydrolase (EC 3.6.1.54), encoded by Psychrobacter_sp._A36_bc80__testmultiplegenomes.RAST.CDS.3336.
- Sedoheptulose7-phosphate -> D-Glycero-D-manno-heptose7-phosphate in the cytosol_0. D glycero beta D manno heptose 7 phosphate aldose ketose isomerase (EC 5.3.1.28), encoded by unknown gene.
- ATP + D-Glycero-D-manno-heptose7-phosphate -> ADP + H+ + D-Glycero-D-manno-heptose1-7-bisphosphate in the cytosol_0. ATP D glycero beta D manno heptose 7 phosphate 1 phosphotransferase (EC 2.7.1.167), encoded by unknown gene.
- D-Glycero-D-manno-heptose1-7-bisphosphate + H2O -> D-Glycero-D-manno-heptose1-phosphate + Phosphate in the cytosol_0. D glycero beta D manno heptose 1 7 bisphosphate 7 phosphohydrolase (EC 3.1.3.82), encoded by unknown gene.
- ATP + D-Glycero-D-manno-heptose1-phosphate -> PPi + ADP-D-glycero-D-manno-heptose in the cytosol_0. ATP D glycero beta D manno heptose 1 phosphate adenylyltransferase (EC 2.7.7.70), encoded by unknown gene.
- ADP-D-glycero-D-manno-heptose -> ADP-L-glycero-D-manno-heptose in the cytosol_0. ADP-D-glycero-D-manno-heptose 6-epimerase (EC 5.1.3.20), encoded by unknown gene.